# Metabolic pathways - Novosphingobium sp. Gsoil 351 (part 5 of 7)
KEGG pathway nog01100
Organism: Novosphingobium sp. Gsoil 351 (Prokaryotes > Bacteria > Alphaproteobacteria > Novosphingobium)
The steps and any description are KEGG's general ones. This genome's genes are matched to them by orthology.
Only part of this genome's gene assignments is listed here.

[Further reactions]
* trans-Cinnamate <=> cis-3-(3-Carboxyethenyl)-3,5-cyclohexadiene-1,2-diol. trans-Cinnamate + Oxygen + NADH + H+ <=> cis-3-(3-Carboxyethenyl)-3,5-cyclohexadiene-1,2-diol + NAD+ (R06783, EC 1.14.12.19). Catalysed by 3-phenylpropionate/trans-cinnamate dioxygenase ferredoxin reductase component: GKE62_05250, GKE62_13345.
* 3,4-Dihydroxy-L-phenylalanine <=> 4,5-seco-Dopa. 3,4-Dihydroxy-L-phenylalanine + Oxygen <=> 4,5-seco-Dopa (R08836, EC 1.13.11.-). Catalysed by 4,5-DOPA dioxygenase extradiol: ygiD (GKE62_00765).
* Coproporphyrin III <=> Fe-coproporphyrin III. Fe-coproporphyrin III + 2 H+ <=> Coproporphyrin III + Fe2+ (R11329, EC 4.99.1.9). Catalysed by protoporphyrin/coproporphyrin ferrochelatase: GKE62_12485.
* L-Formylkynurenine <=> L-Kynurenine. L-Formylkynurenine + H2O <=> Formate + L-Kynurenine (R01959, EC 3.5.1.9). Catalysed by arylformamidase: kynB (GKE62_03985), GKE62_14760.
* 3-Hydroxy-L-kynurenine <=> 3-Hydroxyanthranilate. 3-Hydroxy-L-kynurenine + H2O <=> 3-Hydroxyanthranilate + L-Alanine (R02668, EC 3.7.1.3). Catalysed by kynureninase: kynU (GKE62_03990), kynU (GKE62_14755).
* Oxaloacetate <=> L-Aspartate. L-Aspartate + 2-Oxoglutarate <=> Oxaloacetate + L-Glutamate (R00355, EC 2.6.1.1). Catalysed by aspartate aminotransferase: GKE62_07945, GKE62_08315.
* Glycine <=> 5-Aminolevulinate. Succinyl-CoA + Glycine <=> 5-Aminolevulinate + CoA + CO2 (R00830, EC 2.3.1.37). Catalysed by 5-aminolevulinate synthase: hemA (GKE62_08575), hemA (GKE62_16875).
* Indoleglycerol phosphate <=> Indole. Indoleglycerol phosphate <=> Indole + D-Glyceraldehyde 3-phosphate (R02340, EC 4.2.1.20). Catalysed by tryptophan synthase alpha chain: GKE62_02690; tryptophan synthase beta chain: trpB (GKE62_02680).
* Acetate <=> Acetyl-CoA. ATP + Acetate + CoA <=> AMP + Diphosphate + Acetyl-CoA (R00235, EC 6.2.1.1). Catalysed by acetyl-CoA synthetase: acs (GKE62_01285).
* 2-Aminomuconate semialdehyde <=> 2-Aminomuconate. 2-Aminomuconate semialdehyde + NAD+ + H2O <=> 2-Aminomuconate + H+ + NADH (R03889, EC 1.2.1.32). Catalysed by aminomuconate-semialdehyde/2-hydroxymuconate-6-semialdehyde dehydrogenase: GKE62_05100.
* 10-Formyltetrahydrofolate <=> 5,10-Methenyltetrahydrofolate. 5,10-Methenyltetrahydrofolate + H2O <=> 10-Formyltetrahydrofolate + H+ (R01655, EC 3.5.4.9). Catalysed by methylenetetrahydrofolate dehydrogenase (NADP+) / methenyltetrahydrofolate cyclohydrolase: folD (GKE62_09180).
* 5,10-Methenyltetrahydrofolate <=> 5,10-Methylenetetrahydrofolate. 5,10-Methylenetetrahydrofolate + NADP+ <=> 5,10-Methenyltetrahydrofolate + NADPH (R01220, EC 1.5.1.5). Catalysed by methylenetetrahydrofolate dehydrogenase (NADP+) / methenyltetrahydrofolate cyclohydrolase: folD.
* 5,10-Methylenetetrahydrofolate <=> 5-Methyltetrahydrofolate. 5-Methyltetrahydrofolate + NAD+ <=> 5,10-Methylenetetrahydrofolate + NADH + H+ (R07168, EC 1.5.1.54). Catalysed by methylenetetrahydrofolate reductase (NADH): metF (GKE62_08280).
* UDP-N-acetyl-alpha-D-glucosamine <=> UDP-2-acetamido-4-dehydro-2,6-dideoxyglucose. UDP-N-acetyl-alpha-D-glucosamine <=> UDP-2-acetamido-4-dehydro-2,6-dideoxyglucose + H2O (R10266, EC 4.2.1.135). Catalysed by UDP-N-acetylglucosamine 4,6-dehydratase: GKE62_10640.
* 2-trans,6-trans-Farnesal <=> Farnesoic acid. 2-trans,6-trans-Farnesal + NAD+ + H2O <=> Farnesoic acid + NADH + H+ (R08146, EC 1.2.1.3). Catalysed by aldehyde dehydrogenase (NAD+): GKE62_01785, GKE62_06350, GKE62_08685, GKE62_13165, GKE62_14015.
* trans-o-Hydroxybenzylidenepyruvate <=> Salicylaldehyde. Salicylaldehyde + Pyruvate <=> trans-o-Hydroxybenzylidenepyruvate + H2O (R05136, EC 4.1.2.45). Catalysed by trans-o-hydroxybenzylidenepyruvate hydratase-aldolase: GKE62_05260.
* Maleamate <=> Maleic acid. Maleic acid + Ammonia <=> Maleamate + H2O (R03540, EC 3.5.1.107). Catalysed by maleamate amidohydrolase: GKE62_07545, GKE62_16175.
* Maleic acid <=> Fumarate (R01087, EC 5.2.1.1). Catalysed by maleate isomerase: GKE62_16045, GKE62_16155.
* L-Threonine <=> 2-Oxobutanoate. L-Threonine <=> 2-Oxobutanoate + Ammonia (R00996, EC 4.3.1.19). Catalysed by threonine dehydratase: GKE62_03655, GKE62_13205, GKE62_15895.
* Ammonia <=> L-Glutamine. ATP + L-Glutamate + Ammonia <=> ADP + Orthophosphate + L-Glutamine (R00253, EC 6.3.1.2). Catalysed by glutamine synthetase: glnA (GKE62_13150).
* Chorismate <=> Anthranilate. Chorismate + Ammonia <=> Anthranilate + Pyruvate + H2O (R00985, EC 4.1.3.27). Catalysed by anthranilate synthase component II: GKE62_04050.
* Chorismate <=> Anthranilate. Chorismate + L-Glutamine <=> Anthranilate + Pyruvate + L-Glutamate (R00986, EC 4.1.3.27). Catalysed by anthranilate synthase component II: GKE62_04050.
* Anthranilate <=> N-(5-Phospho-D-ribosyl)anthranilate. N-(5-Phospho-D-ribosyl)anthranilate + Diphosphate <=> Anthranilate + 5-Phospho-alpha-D-ribose 1-diphosphate (R01073, EC 2.4.2.18). Catalysed by anthranilate phosphoribosyltransferase: trpD (GKE62_04055).
* 1-(2-Carboxyphenylamino)-1-deoxy-D-ribulose 5-phosphate <=> Indoleglycerol phosphate. 1-(2-Carboxyphenylamino)-1-deoxy-D-ribulose 5-phosphate <=> Indoleglycerol phosphate + CO2 + H2O (R03508, EC 4.1.1.48). Catalysed by indole-3-glycerol phosphate synthase: trpC (GKE62_04490).
* Indoleglycerol phosphate <=> L-Tryptophan. L-Serine + Indoleglycerol phosphate <=> L-Tryptophan + D-Glyceraldehyde 3-phosphate + H2O (R02722, EC 4.2.1.20). Catalysed by tryptophan synthase alpha chain: GKE62_02690; tryptophan synthase beta chain: trpB.
* (2R)-3-Sulfolactate <=> 3-Sulfopyruvate. (2R)-3-Sulfolactate + NAD+ <=> 3-Sulfopyruvate + NADH + H+ (R07136, EC 1.1.1.37). Catalysed by malate dehydrogenase: mdh.
* N(gamma)-Acetyldiaminobutyrate <=> Ectoine. N(gamma)-Acetyldiaminobutyrate <=> H2O + Ectoine (R06979, EC 4.2.1.108). Catalysed by L-ectoine synthase: GKE62_04875.
* O-Phospho-L-homoserine <=> L-Threonine. O-Phospho-L-homoserine + H2O <=> L-Threonine + Orthophosphate (R01466, EC 4.2.3.1). Catalysed by threonine synthase: GKE62_07360.
* Palmitoyl-CoA <=> 3-Dehydrosphinganine. Palmitoyl-CoA + L-Serine <=> 3-Dehydrosphinganine + CoA + CO2 (R01281, EC 2.3.1.50). Catalysed by serine palmitoyltransferase: GKE62_08845.
* 2-Hydroxy-5-carboxymethylmuconate semialdehyde <=> 5-Carboxymethyl-2-hydroxymuconate. 2-Hydroxy-5-carboxymethylmuconate semialdehyde + NAD+ + H2O <=> 5-Carboxymethyl-2-hydroxymuconate + NADH + H+ (R04418, EC 1.2.1.60). Catalysed by 5-carboxymethyl-2-hydroxymuconic-semialdehyde dehydrogenase: GKE62_16040.
* 2,3-Dihydroxy-p-cumate <=> 2-Hydroxy-3-carboxy-6-oxo-7-methylocta-2,4-dienoate. 2,3-Dihydroxy-p-cumate + Oxygen <=> 2-Hydroxy-3-carboxy-6-oxo-7-methylocta-2,4-dienoate (R05248, EC 1.13.11.-). Catalysed by 2,3-dihydroxy-p-cumate/2,3-dihydroxybenzoate 3,4-dioxygenase: GKE62_05035, GKE62_05040.
* 2-Hydroxy-3-carboxy-6-oxo-7-methylocta-2,4-dienoate <=> 2-Hydroxy-6-oxo-7-methylocta-2,4-dienoate. 2-Hydroxy-3-carboxy-6-oxo-7-methylocta-2,4-dienoate <=> 2-Hydroxy-6-oxo-7-methylocta-2,4-dienoate + CO2 (R05377, EC 4.1.1.-). Catalysed by HCOMODA/2-hydroxy-3-carboxy-muconic semialdehyde decarboxylase: GKE62_04990.
* Acetoacetate <=> (R)-3-Hydroxybutanoate. (R)-3-Hydroxybutanoate + NAD+ <=> Acetoacetate + NADH + H+ (R01361, EC 1.1.1.30). Catalysed by 3-hydroxybutyrate dehydrogenase: GKE62_04465.
* Uracil <=> (Z)-3-Ureidoacrylate peracid. Uracil + Reduced FMN + Oxygen <=> (Z)-3-Ureidoacrylate peracid + FMN (R09936, EC 1.14.99.46). Catalysed by pyrimidine oxygenase: GKE62_04895.
* Sarcosine <=> Glycine. Sarcosine + H2O + Oxygen <=> Glycine + Formaldehyde + Hydrogen peroxide (R00610, EC 1.5.3.1). Catalysed by sarcosine oxidase: solA (GKE62_13925), solA (GKE62_14905).
* L-Serine <=> Pyruvate. L-Serine <=> Pyruvate + Ammonia (R00220, EC 4.3.1.19). Catalysed by threonine dehydratase: GKE62_03655, GKE62_13205, GKE62_15895.
* 3-Aminopropanal <=> beta-Alanine. 3-Aminopropanal + NAD+ + H2O <=> beta-Alanine + NADH + H+ (R00904, EC 1.2.1.3). Catalysed by aldehyde dehydrogenase (NAD+): GKE62_01785, GKE62_06350, GKE62_08685, GKE62_13165, GKE62_14015.
* L-Histidine <=> Hercynine. L-Histidine + 3 S-Adenosyl-L-methionine + H+ <=> Hercynine + 3 S-Adenosyl-L-homocysteine (R01169, EC 2.1.1.44). Catalysed by L-histidine Nalpha-methyltransferase: egtD (GKE62_07105).
* 1D-myo-Inositol 3-phosphate <=> myo-Inositol. 1D-myo-Inositol 3-phosphate + H2O <=> myo-Inositol + Orthophosphate (R01187, EC 3.1.3.25). Catalysed by myo-inositol-1(or 4)-monophosphatase: GKE62_01470, GKE62_09885.
* N4-Acetylaminobutanal <=> 4-Acetamidobutanoate. N4-Acetylaminobutanal + NAD+ + H2O <=> 4-Acetamidobutanoate + NADH + H+ (R05050, EC 1.2.1.3). Catalysed by aldehyde dehydrogenase (NAD+): GKE62_01785, GKE62_06350, GKE62_08685, GKE62_13165, GKE62_14015.
* UDP-alpha-D-galactose <=> UDP-glucose. UDP-glucose <=> UDP-alpha-D-galactose (R00291, EC 5.1.3.2). Catalysed by UDP-glucose 4-epimerase: galE (GKE62_12580).
* 2-Oxo-2,3-dihydrofuran-5-acetate <=> 3-Oxoadipate. 2-Oxo-2,3-dihydrofuran-5-acetate + H2O <=> 3-Oxoadipate (R02991, EC 3.1.1.24). Catalysed by 3-oxoadipate enol-lactonase: GKE62_16245.
* sn-Glycerol 3-phosphate <=> 1-Acyl-sn-glycerol 3-phosphate. sn-Glycerol 3-phosphate + Acyl-CoA <=> 1-Acyl-sn-glycerol 3-phosphate + CoA (R00851, EC 2.3.1.15). Catalysed by glycerol-3-phosphate O-acyltransferase: GKE62_03060.
* 1-Acyl-sn-glycerol 3-phosphate <=> Phosphatidate. Phosphatidate + CoA <=> 1-Acyl-sn-glycerol 3-phosphate + Acyl-CoA (R02241, EC 2.3.1.51). Catalysed by 1-acyl-sn-glycerol-3-phosphate acyltransferase: GKE62_11320.
* 1,2-Diacyl-sn-glycerol <=> Triacylglycerol. Triacylglycerol + CoA <=> 1,2-Diacyl-sn-glycerol + Acyl-CoA (R02251, EC 2.3.1.20). Catalysed by wax synthase / diacylglycerol O-acyltransferase: GKE62_00470, GKE62_06220, GKE62_06300, GKE62_06315.
* 2,5-Dioxopentanoate <=> 2-Oxoglutarate. 2,5-Dioxopentanoate + NADP+ + H2O <=> 2-Oxoglutarate + NADPH + H+ (R00264, EC 1.2.1.3). Catalysed by aldehyde dehydrogenase (NAD+): GKE62_01785, GKE62_06350, GKE62_08685, GKE62_13165, GKE62_14015.
* (S)-1-Pyrroline-5-carboxylate <=> L-Proline. L-Proline + NAD+ <=> (S)-1-Pyrroline-5-carboxylate + NADH + H+ (R01248, EC 1.5.1.2). Catalysed by pyrroline-5-carboxylate reductase: GKE62_14510.
* 3-(Methylthio)propanoyl-CoA <=> 3-(Methylthio)acryloyl-CoA. 3-(Methylthio)propanoyl-CoA + Acceptor <=> 3-(Methylthio)acryloyl-CoA + Reduced acceptor (R11130, EC 1.3.99.41). Catalysed by 3-(methylsulfanyl)propanoyl-CoA dehydrogenase: GKE62_10425.
* Canthaxanthin <=> Phoenicoxanthin. Canthaxanthin + 2 Reduced ferredoxin + H+ + Oxygen <=> Phoenicoxanthin + 2 Oxidized ferredoxin + H2O (R07568, EC 1.14.15.24). Catalysed by beta-carotene 3-hydroxylase: GKE62_13480.
* Phoenicoxanthin <=> Astaxanthin. Phoenicoxanthin + 2 Reduced ferredoxin + H+ + Oxygen <=> Astaxanthin + 2 Oxidized ferredoxin + H2O (R07572, EC 1.14.15.24). Catalysed by beta-carotene 3-hydroxylase: GKE62_13480.
* Succinate semialdehyde <=> Succinate. Succinate semialdehyde + NAD+ + H2O <=> Succinate + NADH + H+ (R00713, EC 1.2.1.16). Catalysed by succinate-semialdehyde dehydrogenase / glutarate-semialdehyde dehydrogenase: GKE62_05180.
* Succinate semialdehyde <=> Succinate. Succinate semialdehyde + NADP+ + H2O <=> Succinate + NADPH + H+ (R00714, EC 1.2.1.16, 1.2.1.79). Catalysed by succinate-semialdehyde dehydrogenase / glutarate-semialdehyde dehydrogenase: GKE62_05180.
* Prephenate <=> L-Arogenate. Oxaloacetate + L-Arogenate <=> L-Aspartate + Prephenate (R01731, EC 2.6.1.57). Catalysed by aromatic-amino-acid transaminase: GKE62_17940.
* 1-Acylglycerol <=> Glycerol. 1-Acylglycerol + H2O <=> Glycerol + Fatty acid (R01351, EC 3.1.1.23). Catalysed by acylglycerol lipase: GKE62_03055.
* L-Arogenate <=> L-Phenylalanine. L-Arogenate <=> L-Phenylalanine + H2O + CO2 (R00691, EC 4.2.1.51). Catalysed by prephenate dehydratase: GKE62_09635.
* UDP-glucuronate <=> UDP-D-xylose. UDP-glucuronate <=> UDP-D-xylose + CO2 (R01384, EC 4.1.1.35). Catalysed by UDP-glucuronate decarboxylase: GKE62_17750.
* 6-Dehydro-D-glucose <=> D-Glucose. D-Glucose + NADP+ <=> 6-Dehydro-D-glucose + NADPH + H+ (R12997, EC 1.1.1.432). Catalysed by 6-dehydroglucose reductase: GKE62_04180.
* L-Ornithine <=> Putrescine. L-Ornithine <=> Putrescine + CO2 (R00670, EC 4.1.1.17). Catalysed by ornithine decarboxylase: GKE62_03630.
* Betaine aldehyde <=> Betaine. Betaine aldehyde + NAD+ + H2O <=> Betaine + NADH + 2 H+ (R02565, EC 1.2.1.8). Catalysed by betaine-aldehyde dehydrogenase: GKE62_05015.
* Betaine aldehyde <=> Betaine. Betaine aldehyde + NADP+ + H2O <=> Betaine + NADPH + 2 H+ (R02566, EC 1.2.1.8). Catalysed by betaine-aldehyde dehydrogenase: GKE62_05015.
* Methanol <=> Formaldehyde. Methanol + 2 Ferricytochrome cL <=> Formaldehyde + 2 Ferrocytochrome cL + 2 H+ (R01146, EC 1.1.2.10). Catalysed by lanthanide-dependent methanol dehydrogenase: GKE62_05770.
* D-Arginine <=> 5-Guanidino-2-oxopentanoate. D-Arginine + Acceptor + H2O <=> 5-Guanidino-2-oxopentanoate + Ammonia + Reduced acceptor (R11018, EC 1.4.99.6). Catalysed by D-arginine dehydrogenase: GKE62_13015.
* Hexadecanoic acid <=> Palmitoyl-CoA. ATP + Hexadecanoic acid + CoA <=> AMP + Palmitoyl-CoA + Diphosphate (R01280, EC 6.2.1.3). Catalysed by long-chain-fatty-acid---CoA ligase: GKE62_06185, GKE62_06245, GKE62_10540, GKE62_12295.
* Ubiquinone + NADH + H+ => Ubiquinol + NAD+. Ubiquinone + NADH + H+ + 4 H+ <=> Ubiquinol + NAD+ + 4 H+ (R11945, EC 7.1.1.2). Catalysed by NADH-quinone oxidoreductase subunit A: GKE62_04655; NADH-quinone oxidoreductase subunit B: GKE62_04650; NADH-quinone oxidoreductase subunit C: GKE62_04645; NADH-quinone oxidoreductase subunit D: GKE62_04640; NADH-quinone oxidoreductase subunit E: nuoE (GKE62_04635); NADH-quinone oxidoreductase subunit F: nuoF (GKE62_04630); NADH-quinone oxidoreductase subunit G: GKE62_04620; NADH-quinone oxidoreductase subunit H: nuoH (GKE62_04615); NADH-quinone oxidoreductase subunit I: nuoI (GKE62_04610); NADH-quinone oxidoreductase subunit J: GKE62_04605; NADH-quinone oxidoreductase subunit K: nuoK (GKE62_04600); NADH-quinone oxidoreductase subunit L: nuoL (GKE62_04595); NADH-quinone oxidoreductase subunit M: GKE62_04590; NADH-quinone oxidoreductase subunit N: nuoN (GKE62_04585).
* D-Ribose 5-phosphate <=> 5-Phospho-alpha-D-ribose 1-diphosphate. ATP + D-Ribose 5-phosphate <=> AMP + 5-Phospho-alpha-D-ribose 1-diphosphate (R01049, EC 2.7.6.1). Catalysed by ribose-phosphate pyrophosphokinase: prs (GKE62_10175).
* Anthranilate <=> Catechol. Anthranilate + Oxygen + NADH + H+ <=> Catechol + Ammonia + CO2 + NAD+ (R00823, EC 1.14.12.1). Catalysed by anthranilate 1,2-dioxygenase large subunit: GKE62_05030, GKE62_05130, GKE62_05265; anthranilate 1,2-dioxygenase small subunit: GKE62_05125, GKE62_05160.
* Anthranilate <=> Catechol. Anthranilate + Oxygen + NADPH + H+ <=> Catechol + Ammonia + CO2 + NADP+ (R00825, EC 1.14.12.1). Catalysed by anthranilate 1,2-dioxygenase large subunit: GKE62_05030, GKE62_05130, GKE62_05265; anthranilate 1,2-dioxygenase small subunit: GKE62_05125, GKE62_05160.
* 2-Oxoadipate <=> Glutaryl-CoA. 2-Oxoadipate + CoA + NAD+ <=> Glutaryl-CoA + CO2 + NADH + H+ (R01933, EC 1.2.1.-). Catalysed by dihydrolipoyl dehydrogenase: lpdA; 2-oxoglutarate dehydrogenase E2 component (dihydrolipoamide succinyltransferase): odhB.
* Malonyl-[acyl-carrier protein] + Hexadecanoyl-[acp] <=> 3-Oxostearoyl-[acp]. Hexadecanoyl-[acp] + Malonyl-[acyl-carrier protein] <=> 3-Oxostearoyl-[acp] + Acyl-carrier protein + CO2 (R07762, EC 2.3.1.179). Catalysed by 3-oxoacyl-[acyl-carrier-protein] synthase II: fabF.
* 3-Oxostearoyl-[acp] <=> (3R)-3-Hydroxyoctadecanoyl-[acyl-carrier protein]. 3-Oxostearoyl-[acp] + NADPH + H+ <=> (3R)-3-Hydroxyoctadecanoyl-[acyl-carrier protein] + NADP+ (R07763, EC 1.1.1.100). Catalysed by 3-oxoacyl-[acyl-carrier protein] reductase: GKE62_01325, GKE62_15400, GKE62_15675.
* (3R)-3-Hydroxyoctadecanoyl-[acyl-carrier protein] <=> (2E)-Octadecenoyl-[acp]. (3R)-3-Hydroxyoctadecanoyl-[acyl-carrier protein] <=> (2E)-Octadecenoyl-[acp] + H2O (R07764, EC 2.3.1.-, 4.2.1.-). Catalysed by 3-hydroxyacyl-[acyl-carrier-protein] dehydratase: fabZ.
* (2E)-Octadecenoyl-[acp] <=> Octadecanoyl-[acyl-carrier protein]. (2E)-Octadecenoyl-[acp] + NADH + H+ <=> Octadecanoyl-[acyl-carrier protein] + NAD+ (R07765, EC 1.3.1.9). Catalysed by enoyl-[acyl-carrier protein] reductase I: GKE62_10700; enoyl-[acyl-carrier protein] reductase II: GKE62_12595.
* Retinol <=> Retinal. Retinol + NAD+ <=> Retinal + NADH + H+ (R02124, EC 1.1.1.1). Catalysed by S-(hydroxymethyl)glutathione dehydrogenase / alcohol dehydrogenase: GKE62_00385, GKE62_03585.
* Links beta-Carotene and Zeaxanthin. beta-Carotene + 4 Reduced ferredoxin + 2 H+ + 2 Oxygen <=> Zeaxanthin + 4 Oxidized ferredoxin + 2 H2O (R09747, EC 1.14.15.24). Catalysed by beta-carotene 3-hydroxylase: GKE62_13480.
* CoA <=> Acyl-carrier protein. CoA + Apo-[acyl-carrier protein] <=> Adenosine 3',5'-bisphosphate + Acyl-carrier protein (R01625, EC 2.7.8.7). Catalysed by holo-[acyl-carrier protein] synthase: GKE62_07415.
* Acetoacetyl-CoA <=> Acetoacetate. Succinyl-CoA + Acetoacetate <=> Succinate + Acetoacetyl-CoA (R00410, EC 2.8.3.5). Catalysed by 3-oxoacid CoA-transferase subunit A: GKE62_08975; 3-oxoacid CoA-transferase subunit B: GKE62_08985.
* Acetoacetyl-CoA <=> (S)-3-Hydroxybutanoyl-CoA. (S)-3-Hydroxybutanoyl-CoA + NADP+ <=> Acetoacetyl-CoA + NADPH + H+ (R01976, EC 1.1.1.157). Catalysed by 3-hydroxybutyryl-CoA dehydrogenase: GKE62_12440.
* (R)-3-Hydroxybutanoyl-CoA <=> Poly-beta-hydroxybutyrate. n (R)-3-Hydroxybutanoyl-CoA <=> Poly-beta-hydroxybutyrate + n CoA (R04254, EC 2.3.1.304). Catalysed by poly[(R)-3-hydroxyalkanoate] polymerase subunit PhaC: GKE62_08595, phaC (GKE62_12320).
* Poly-beta-hydroxybutyrate <=> (R)-3-((R)-3-Hydroxybutanoyloxy)butanoate. Poly-beta-hydroxybutyrate + H2O <=> Poly[(R)-3-hydroxybutanoate]x + (R)-3-((R)-3-Hydroxybutanoyloxy)butanoate (R05118, EC 3.1.1.75). Catalysed by poly(3-hydroxybutyrate) depolymerase: phaZ (GKE62_09310).
* Episterol <=> 5,7,24(28)-Ergostatrienol. Episterol + 2 Ferrocytochrome b5 + Oxygen + 2 H+ <=> 5,7,24(28)-Ergostatrienol + 2 Ferricytochrome b5 + 2 H2O (R07505). Catalysed by Delta7-sterol 5-desaturase: GKE62_11730.
* Propanoyl-CoA <=> 2-Methylacetoacetyl-CoA. Propanoyl-CoA + Acetyl-CoA <=> CoA + 2-Methylacetoacetyl-CoA (R00927, EC 2.3.1.16). Catalysed by acetyl-CoA acyltransferase: GKE62_09325, GKE62_13090.
* 2,5-Dichloro-4-oxohex-2-enedioate <=> 2,5-Dichloro-carboxymethylenebut-2-en-4-olide. 2,5-Dichloro-carboxymethylenebut-2-en-4-olide + H2O <=> 2,5-Dichloro-4-oxohex-2-enedioate (R06835, EC 3.1.1.45). Catalysed by carboxymethylenebutenolidase: GKE62_10345.
* L-Glutamate <=> L-Glutamine. L-Glutamine + H2O <=> L-Glutamate + Ammonia (R00256, EC 3.5.1.2, 6.3.5.5). Catalysed by glutaminase: GKE62_02805; carbamoyl-phosphate synthase large subunit: carB; carbamoyl-phosphate synthase small subunit: carA; phosphoribosylformylglycinamidine synthase subunit PurQ / glutaminase: purQ.
* L-Glutamate <=> D-Glutamate (R00260, EC 5.1.1.3). Catalysed by glutamate racemase: murI (GKE62_16885).
* 2-Oxoglutarate <=> L-Glutamate. 2 L-Glutamate + NADP+ <=> L-Glutamine + 2-Oxoglutarate + NADPH + H+ (R00114, EC 1.4.1.13). Catalysed by glutamate synthase (NADPH) large chain: gltB; glutamate synthase (NADPH) small chain: gltD.
* 2-Oxoglutarate <=> L-Glutamate. L-Glutamate + NAD+ + H2O <=> 2-Oxoglutarate + Ammonia + NADH + H+ (R00243, EC 1.4.1.2). Catalysed by glutamate dehydrogenase: GKE62_13350.
* (4R)-4-Hydroxy-2-oxoglutarate <=> L-erythro-4-Hydroxyglutamate. L-erythro-4-Hydroxyglutamate + 2-Oxoglutarate <=> (4R)-4-Hydroxy-2-oxoglutarate + L-Glutamate (R05052, EC 2.6.1.1). Catalysed by aspartate aminotransferase: GKE62_07945, GKE62_08315.
* Glyoxylate <=> Glycolate. Glycolate + Acceptor <=> Glyoxylate + Reduced acceptor (R00476, EC 1.1.99.14). Catalysed by glycolate dehydrogenase FAD-linked subunit: GKE62_07585, GKE62_16090.
* Glycine <=> L-2-Amino-3-oxobutanoic acid. Acetyl-CoA + Glycine <=> CoA + L-2-Amino-3-oxobutanoic acid (R00371, EC 2.3.1.29). Catalysed by glycine C-acetyltransferase: GKE62_13755.
* Glycine <=> L-Threonine. L-Threonine <=> Glycine + Acetaldehyde (R00751, EC 4.1.2.48). Catalysed by threonine aldolase: GKE62_09965.
* L-Aspartate <=> D-Aspartate (R00491, EC 5.1.1.13). Catalysed by aspartate racemase: GKE62_02090.
* Pyruvate <=> (S)-Lactate. (S)-Lactate + 2 Ferricytochrome c <=> Pyruvate + 2 Ferrocytochrome c + 2 H+ (R00196, EC 1.1.2.3). Catalysed by L-lactate dehydrogenase (cytochrome): GKE62_04480.
* Acetate <=> Acetyl adenylate. ATP + Acetate <=> Diphosphate + Acetyl adenylate (R00316, EC 6.2.1.1). Catalysed by acetyl-CoA synthetase: acs.
* Acetyl adenylate <=> Acetyl-CoA. Acetyl adenylate + CoA <=> AMP + Acetyl-CoA (R00236, EC 6.2.1.1). Catalysed by acetyl-CoA synthetase: acs.
* Acetaldehyde <=> Acetate. Acetaldehyde + NAD+ + H2O <=> Acetate + NADH + H+ (R00710, EC 1.2.1.3). Catalysed by aldehyde dehydrogenase (NAD+): GKE62_01785, GKE62_06350, GKE62_08685, GKE62_13165, GKE62_14015; alcohol / (R,R)-butanediol / aldehyde dehydrogenase: GKE62_14050.
* Acetaldehyde <=> Acetate. Acetaldehyde + NADP+ + H2O <=> Acetate + NADPH + H+ (R00711, EC 1.2.1.-). Catalysed by aldehyde dehydrogenase: GKE62_05065.
* alpha-D-Ribose 1,2-cyclic phosphate 5-phosphate <=> D-Ribose 1,5-bisphosphate. alpha-D-Ribose 1,2-cyclic phosphate 5-phosphate + H2O <=> D-Ribose 1,5-bisphosphate (R10205, EC 3.1.4.55). Catalysed by phosphoribosyl 1,2-cyclic phosphate phosphodiesterase: GKE62_01055.
* Pyruvate <=> (R)-Lactate. (R)-Lactate + 2 Ferricytochrome c <=> Pyruvate + 2 Ferrocytochrome c + 2 H+ (R00197, EC 1.1.2.4). Catalysed by D-lactate dehydrogenase (cytochrome): GKE62_04810, GKE62_13890.
* Pyruvate <=> L-Cysteine. L-Cysteine + H2O <=> Hydrogen sulfide + Pyruvate + Ammonia (R00782, EC 4.4.1.13). Catalysed by cysteine-S-conjugate beta-lyase: metC.
* L-Cystine <=> Thiocysteine. L-Cystine + H2O <=> Pyruvate + Ammonia + Thiocysteine (R02408, EC 4.4.1.13). Catalysed by cysteine-S-conjugate beta-lyase: metC.
* L-Cysteate <=> 3-Sulfopyruvate. L-Cysteate + 2-Oxoglutarate <=> 3-Sulfopyruvate + L-Glutamate (R02433, EC 2.6.1.1). Catalysed by aspartate aminotransferase: GKE62_07945, GKE62_08315.
* D-Alanine <=> D-Alanyl-D-alanine. ATP + 2 D-Alanine <=> ADP + Orthophosphate + D-Alanyl-D-alanine (R01150, EC 6.3.2.4). Catalysed by D-alanine-D-alanine ligase: GKE62_14480.
* Pyruvate <=> Mercaptopyruvate. Mercaptopyruvate + Thioredoxin <=> Hydrogen sulfide + Pyruvate + Thioredoxin disulfide (R03105, EC 2.8.1.2). Catalysed by thiosulfate/3-mercaptopyruvate sulfurtransferase: sseA (GKE62_02415).
* 3-Sulfinylpyruvate <=> 3-Sulfino-L-alanine. 3-Sulfino-L-alanine + 2-Oxoglutarate <=> 3-Sulfinylpyruvate + L-Glutamate (R02619, EC 2.6.1.1). Catalysed by aspartate aminotransferase: GKE62_07945, GKE62_08315.
* L-Cysteine + [Enzyme]-cysteine <=> [Enzyme]-S-sulfanylcysteine. [Enzyme]-cysteine + L-Cysteine <=> [Enzyme]-S-sulfanylcysteine + L-Alanine (R07460, EC 2.8.1.7). Catalysed by cysteine desulfurase: GKE62_00740.
* Mercaptopyruvate <=> L-Cysteine. L-Cysteine + 2-Oxoglutarate <=> Mercaptopyruvate + Glutamate (R00896, EC 2.6.1.1). Catalysed by aspartate aminotransferase: GKE62_07945, GKE62_08315.
* Phosphoenolpyruvate <=> Pyruvate. Nucleoside triphosphate + Pyruvate <=> NDP + Phosphoenolpyruvate (R02320, EC 2.7.1.40). Catalysed by pyruvate kinase: pyk.
* Oxaloacetate <=> L-Aspartate. L-Aspartate + H2O + Oxygen <=> Oxaloacetate + Ammonia + Hydrogen peroxide (R00357, EC 1.4.3.16). Catalysed by L-aspartate oxidase: nadB.
* Glyoxylate <=> Glycolate. Glycolate + NAD+ <=> Glyoxylate + NADH + H+ (R00717, EC 1.1.1.26). Catalysed by glyoxylate reductase: GKE62_04680.
* 2-Oxoglutarate <=> Succinyl-CoA. 2-Oxoglutarate + CoA + NAD+ <=> Succinyl-CoA + CO2 + NADH + H+ (R08549, EC 1.2.1.105). Catalysed by 2-oxoglutarate dehydrogenase E1 component: GKE62_06825; dihydrolipoyl dehydrogenase: lpdA; 2-oxoglutarate dehydrogenase E2 component (dihydrolipoamide succinyltransferase): odhB.
* D-Glutamate <=> D-Glutamine. D-Glutamine + H2O <=> D-Glutamate + Ammonia (R01579, EC 3.5.1.2). Catalysed by glutaminase: GKE62_02805; phosphoribosylformylglycinamidine synthase subunit PurQ / glutaminase: purQ.
* (3S)-Citramalyl-CoA <=> Itaconyl-CoA. (3S)-Citramalyl-CoA <=> Itaconyl-CoA + H2O (R02491, EC 4.2.1.56). Catalysed by itaconyl-CoA hydratase: GKE62_07625.
* (3S)-Citramalyl-CoA <=> (S)-2-Methylmalate. Succinyl-CoA + (S)-2-Methylmalate <=> Succinate + (3S)-Citramalyl-CoA (R03154, EC 2.8.3.22). Catalysed by itaconate CoA-transferase: GKE62_16260.
* Succinate semialdehyde <=> 2,4-Dihydroxyhept-2-enedioate. Succinate semialdehyde + Pyruvate <=> 2,4-Dihydroxyhept-2-enedioate (R01647, EC 4.1.2.52). Catalysed by 4-hydroxy-2-oxoheptanedioate aldolase: GKE62_05240.
* 4-Hydroxybutanoic acid <=> Succinate semialdehyde. 4-Hydroxybutanoic acid + NAD+ <=> Succinate semialdehyde + NADH + H+ (R01644, EC 1.1.1.61). Catalysed by 4-hydroxybutyrate dehydrogenase: GKE62_14000.
* 2-Hydroxy-2,4-pentadienoate <=> 2-Hydroxy-6-oxoocta-2,4,7-trienoate. 2-Hydroxy-6-oxoocta-2,4,7-trienoate + H2O <=> 2-Hydroxy-2,4-pentadienoate + Acrylic acid (R05362, EC 3.7.1.9). Catalysed by 2-hydroxymuconate-semialdehyde hydrolase: GKE62_05115.
* 2-Hydroxy-6-oxoocta-2,4,7-trienoate <=> 3-Vinylcatechol. 3-Vinylcatechol + Oxygen <=> 2-Hydroxy-6-oxoocta-2,4,7-trienoate (R05404, EC 1.13.11.2). Catalysed by catechol 2,3-dioxygenase: GKE62_05110.
* 2-Methylpropanoyl-CoA <=> 2-Methylprop-2-enoyl-CoA. 2-Methylpropanoyl-CoA + Acceptor <=> 2-Methylprop-2-enoyl-CoA + Reduced acceptor (R02661, EC 1.3.8.7). Catalysed by acyl-CoA dehydrogenase: GKE62_03580, GKE62_07840, GKE62_08930, GKE62_12875, GKE62_14620, GKE62_16255.
* 2-Methylprop-2-enoyl-CoA <=> (S)-3-Hydroxyisobutyryl-CoA. 2-Methylprop-2-enoyl-CoA + H2O <=> (S)-3-Hydroxyisobutyryl-CoA (R04224, EC 4.2.1.17). Catalysed by enoyl-CoA hydratase: GKE62_07480.
* (S)-3-Hydroxyisobutyrate <=> (S)-Methylmalonate semialdehyde. (S)-3-Hydroxyisobutyrate + NAD+ <=> (S)-Methylmalonate semialdehyde + NADH + H+ (R05066, EC 1.1.1.31). Catalysed by 3-hydroxyisobutyrate dehydrogenase: mmsB (GKE62_07475).
* (S)-Methylmalonate semialdehyde <=> Methylmalonate. (S)-Methylmalonate semialdehyde + NAD+ + H2O <=> Methylmalonate + NADH + H+ (R03869, EC 1.2.1.3). Catalysed by aldehyde dehydrogenase (NAD+): GKE62_01785, GKE62_06350, GKE62_08685, GKE62_13165, GKE62_14015.
* Phenylpyruvate <=> 2-Hydroxyphenylacetate. Phenylpyruvate + Oxygen <=> 2-Hydroxyphenylacetate + CO2 (R01372, EC 1.13.11.27). Catalysed by 4-hydroxyphenylpyruvate dioxygenase: hppD.
* Phenylacetic acid <=> Phenylacetaldehyde. Phenylacetaldehyde + NAD+ + H2O <=> Phenylacetic acid + NADH + H+ (R02536, EC 1.2.1.39). Catalysed by phenylacetaldehyde dehydrogenase: GKE62_16295.
* L-Phenylalanine <=> 2-Phenylacetamide. L-Phenylalanine + Oxygen <=> 2-Phenylacetamide + CO2 (R00698, EC 1.11.1.21). Catalysed by catalase-peroxidase: katG (GKE62_12600).
* L-Phenylalanine <=> L-Tyrosine. Tetrahydrobiopterin + L-Phenylalanine + Oxygen <=> Dihydrobiopterin + L-Tyrosine + H2O (R01795, EC 1.14.16.1). Catalysed by phenylalanine-4-hydroxylase: GKE62_09275.
* 4-Hydroxyphenylacetaldehyde <=> 4-Hydroxyphenylacetate. 4-Hydroxyphenylacetaldehyde + NAD+ + H2O <=> 4-Hydroxyphenylacetate + NADH + H+ (R02695, EC 1.2.1.39). Catalysed by phenylacetaldehyde dehydrogenase: GKE62_16295.
* Mandelonitrile <=> Prunasin. Prunasin + H2O <=> Mandelonitrile + D-Glucose (R02558, EC 3.2.1.21). Catalysed by beta-glucosidase: GKE62_15125.
* Prunasin <=> Amygdalin. Prunasin + D-Glucose <=> Amygdalin + H2O (R02985, EC 3.2.1.21). Catalysed by beta-glucosidase: GKE62_15125.
* Quercetin <=> Isoquercitrin. Isoquercitrin + H2O <=> Quercetin + beta-D-Glucose (R13065, EC 3.2.1.21). Catalysed by beta-glucosidase: GKE62_15125.
* 4-Hydroxy-3-methoxy-benzaldehyde <=> Vanillate. 4-Hydroxy-3-methoxy-benzaldehyde + NAD+ + H2O <=> Vanillate + NADH + H+ (R05699, EC 1.2.1.67). Catalysed by vanillin dehydrogenase: GKE62_05200.
* 4-Coumaryl alcohol <=> p-Hydroxyphenyl lignin (R04007, EC 1.11.1.21). Catalysed by catalase-peroxidase: katG.
* Coniferyl alcohol <=> Guaiacyl lignin (R02596, EC 1.11.1.21). Catalysed by catalase-peroxidase: katG.
* Sinapyl alcohol <=> Syringyl lignin (R03919, EC 1.11.1.21). Catalysed by catalase-peroxidase: katG.
* Itaconate <=> Itaconyl-CoA. ATP + Itaconate + CoA <=> ADP + Orthophosphate + Itaconyl-CoA (R02404, EC 6.2.1.5). Catalysed by succinyl-CoA synthetase alpha subunit: sucD; succinyl-CoA synthetase beta subunit: sucC.
* Itaconate <=> Itaconyl-CoA. Succinyl-CoA + Itaconate <=> Succinate + Itaconyl-CoA (R02407, EC 2.8.3.-). Catalysed by itaconate CoA-transferase: GKE62_16260.
* Guanosine 3'-diphosphate 5'-triphosphate <=> Guanosine 3',5'-bis(diphosphate). Guanosine 3'-diphosphate 5'-triphosphate + H2O <=> Guanosine 3',5'-bis(diphosphate) + Orthophosphate (R03409, EC 3.6.1.11, 3.6.1.40). Catalysed by exopolyphosphatase / guanosine-5'-triphosphate,3'-diphosphate pyrophosphatase: GKE62_09615, GKE62_16670.
* GDP <=> GTP. GTP + Pyruvate <=> GDP + Phosphoenolpyruvate (R00430, EC 2.7.1.40). Catalysed by pyruvate kinase: pyk.
* GTP <=> 3',5'-Cyclic GMP. GTP <=> 3',5'-Cyclic GMP + Diphosphate (R00434, EC 4.6.1.1). Catalysed by adenylate cyclase: GKE62_01910, GKE62_03970, GKE62_05685, GKE62_09715, GKE62_10890, GKE62_14030, GKE62_16615, GKE62_16780.
* Xanthosine 5'-phosphate <=> Xanthosine. Xanthosine 5'-phosphate + H2O <=> Xanthosine + Orthophosphate (R02719, EC 3.1.3.5). Catalysed by 5'/3'-nucleotidase: surE.
* dGTP <=> dGMP. dGTP + H2O <=> dGMP + Diphosphate (R01855, EC 3.6.1.-). Catalysed by XTP/dITP diphosphohydrolase: rdgB (GKE62_00830).
* dGTP <=> Deoxyguanosine. dGTP + H2O <=> Deoxyguanosine + Triphosphate (R01856, EC 3.1.5.1). Catalysed by dGTPase: GKE62_02085.
* Deoxyguanosine <=> dGMP. dGMP + H2O <=> Deoxyguanosine + Orthophosphate (R01968, EC 3.1.3.5). Catalysed by 5'/3'-nucleotidase: surE.
